Fatty acid metabolism - Staphylothermus marinus
KEGG pathway smr01212
Organism: Staphylothermus marinus (Prokaryotes > Archaea > Thermoproteota > Staphylothermus)
Projected from a reference pathway through KEGG orthologs, so not all of it need apply to this organism.
Class: Pathway map

[Reactions]
Acetoacetyl-[acp] => (3R)-3-Hydroxybutanoyl-[acyl-carrier protein]. (3R)-3-Hydroxybutanoyl-[acyl-carrier protein] + NADP+ <=> Acetoacetyl-[acp] + NADPH + H+ (R04533, EC 1.1.1.100). Catalysed by 3-oxoacyl-[acyl-carrier protein] reductase: Smar_0561, Smar_0677.
3-Oxohexanoyl-[acp] => (3R)-3-Hydroxyhexanoyl-[acyl-carrier protein]. (3R)-3-Hydroxyhexanoyl-[acyl-carrier protein] + NADP+ <=> 3-Oxohexanoyl-[acp] + NADPH + H+ (R04953, EC 1.1.1.100). Catalysed by 3-oxoacyl-[acyl-carrier protein] reductase: Smar_0561, Smar_0677.
3-Oxooctanoyl-[acp] => (3R)-3-Hydroxyoctanoyl-[acyl-carrier protein]. (3R)-3-Hydroxyoctanoyl-[acyl-carrier protein] + NADP+ <=> 3-Oxooctanoyl-[acp] + NADPH + H+ (R04536, EC 1.1.1.100). Catalysed by 3-oxoacyl-[acyl-carrier protein] reductase: Smar_0561, Smar_0677.
3-Oxodecanoyl-[acp] => (3R)-3-Hydroxydecanoyl-[acyl-carrier protein]. (3R)-3-Hydroxydecanoyl-[acyl-carrier protein] + NADP+ <=> 3-Oxodecanoyl-[acp] + NADPH (R04534, EC 1.1.1.100). Catalysed by 3-oxoacyl-[acyl-carrier protein] reductase: Smar_0561, Smar_0677.
3-Oxododecanoyl-[acp] => (3R)-3-Hydroxydodecanoyl-[acyl-carrier protein]. (3R)-3-Hydroxydodecanoyl-[acyl-carrier protein] + NADP+ <=> 3-Oxododecanoyl-[acp] + NADPH + H+ (R04964, EC 1.1.1.100). Catalysed by 3-oxoacyl-[acyl-carrier protein] reductase: Smar_0561, Smar_0677.
3-Oxotetradecanoyl-[acp] => (3R)-3-Hydroxytetradecanoyl-[acyl-carrier protein]. (3R)-3-Hydroxytetradecanoyl-[acyl-carrier protein] + NADP+ <=> 3-Oxotetradecanoyl-[acp] + NADPH + H+ (R04566, EC 1.1.1.100). Catalysed by 3-oxoacyl-[acyl-carrier protein] reductase: Smar_0561, Smar_0677.
3-Oxohexadecanoyl-[acp] => (3R)-3-Hydroxypalmitoyl-[acyl-carrier protein]. (3R)-3-Hydroxypalmitoyl-[acyl-carrier protein] + NADP+ <=> 3-Oxohexadecanoyl-[acp] + NADPH + H+ (R04543, EC 1.1.1.100). Catalysed by 3-oxoacyl-[acyl-carrier protein] reductase: Smar_0561, Smar_0677.
3-Oxohexanoyl-CoA <=> Butanoyl-CoA + Acetyl-CoA. Acetyl-CoA + Butanoyl-CoA <=> CoA + 3-Oxohexanoyl-CoA (R01177, EC 2.3.1.9). Catalysed by acetyl-CoA C-acetyltransferase: Smar_1425.
Acetoacetyl-CoA <=> Acetyl-CoA. 2 Acetyl-CoA <=> CoA + Acetoacetyl-CoA (R00238, EC 2.3.1.9). Catalysed by acetyl-CoA C-acetyltransferase: Smar_1425.
3-Oxostearoyl-[acp] => (3R)-3-Hydroxyoctadecanoyl-[acyl-carrier protein]. 3-Oxostearoyl-[acp] + NADPH + H+ <=> (3R)-3-Hydroxyoctadecanoyl-[acyl-carrier protein] + NADP+ (R07763, EC 1.1.1.100). Catalysed by 3-oxoacyl-[acyl-carrier protein] reductase: Smar_0561, Smar_0677.
